Amino acids and related molecules in Kocuria indica NIO 1021
Subsystem of EMBL GEMs Kocuria indica NIO 1021, a genome-scale metabolic model of Kocuria indica NIO 1021. It holds 5 reactions and 3 genes.
The model file names no subsystems; reactions are grouped by the subsystem or pathway that their identifiers have in BiGG, VMH, KEGG or MetaCyc, so a group may be only a fragment of its pathway.

- N2-Acetyl-L-ornithine + H2O -> Acetate + L Ornithine in the cytosol. Acetylornithine deacetylase (EC 3.5.1.14, 3.5.1.16), encoded by WP_085105979.1.
- Carbamoyl phosphate + L Ornithine <-> L-Citrulline + H+ + Phosphate in the cytosol. Ornithine carbamoyltransferase (EC 2.1.3.3), no gene assigned.
- L-Cysteine + H2O -> H+ + Hydrogen sulfide + Ammonium + Pyruvate in the cytosol. Tryptophanase  L cysteine (EC 4.4.1.1, 4.4.1.28, 4.4.1.8), encoded by WP_085108318.1.
- Reduced thioredoxin + L Methionine S oxide -> H2O + L-Methionine + Oxidized thioredoxin in the cytosol. L methionine S oxide reductase  trdrd (EC 1.8.4.13, 1.8.4.14), encoded by WP_085105929.1.
- Hydrogen peroxide + L-Methionine -> H2O + L Methionine S oxide in the cytosol. L methionine S oxide reductase  H2O2, encoded by WP_085105929.1.

Genes: WP_085105979.1, WP_085105929.1, WP_085108318.1